Pathway: Biosynthesis of cofactors - Vitreoscilla filiformis (part 2 of 2)
KEGG pathway vff01240
Organism: Vitreoscilla filiformis (Prokaryotes > Bacteria > Betaproteobacteria > Vitreoscilla)
Derived from the reference map by orthology, which does not show that the pathway is active here.

Cobalamin biosynthesis, anaerobic, uroporphyrinogen III => sirohydrochlorin => cobyrinate a,c-diamide (module M00924, partly present)
9. Cobalt-precorrin 6 => Cobalt-dihydro-precorrin 6. Reaction R05812. No gene is listed for this step.
10. Cobalt-dihydro-precorrin 6 => Cobalt-precorrin 7. Cobalt-dihydro-precorrin 6 + S-Adenosyl-L-methionine <=> Cobalt-precorrin 7 + S-Adenosyl-L-homocysteine + CO2 (R07774, EC 2.1.1.196). Catalysed by precorrin-6B C5,15-methyltransferase / cobalt-precorrin-6B C5,C15-methyltransferase: VITFI_CDS3321.
11. Cobalt-precorrin 7 => Cobalt-precorrin 8. Cobalt-precorrin 7 + S-Adenosyl-L-methionine <=> Cobalt-precorrin 8 + S-Adenosyl-L-homocysteine (R07775, EC 2.1.1.289). Catalysed by precorrin-6B C5,15-methyltransferase / cobalt-precorrin-6B C5,C15-methyltransferase: VITFI_CDS3321.
12. Cobalt-precorrin 8 <=> Cobyrinate (R05814, EC 5.4.99.60). Catalysed by precorrin-8X/cobalt-precorrin-8 methylmutase: VITFI_CDS3323.
13. Cobyrinate => Cob(II)yrinate a,c diamide. Cobyrinate + 2 L-Glutamine + 2 ATP + 2 H2O <=> Cob(II)yrinate a,c diamide + 2 L-Glutamate + 2 ADP + 2 Orthophosphate (R05815, EC 6.3.5.11). Catalysed by cobyrinic acid a,c-diamide synthase: VITFI_CDS3311.

Pimeloyl-ACP biosynthesis, BioC-BioH pathway, malonyl-ACP => pimeloyl-ACP (module M00572, partly present)
1. Malonyl-[acyl-carrier protein] => Malonyl-[acp] methyl ester. S-Adenosyl-L-methionine + Malonyl-[acyl-carrier protein] <=> S-Adenosyl-L-homocysteine + Malonyl-[acp] methyl ester (R09543, EC 2.1.1.197). Catalysed by malonyl-CoA O-methyltransferase: VITFI_CDS0342.
2. Malonyl-[acp] methyl ester => 3-Ketoglutaryl-[acp] methyl ester. Malonyl-[acp] methyl ester + Malonyl-[acyl-carrier protein] <=> 3-Ketoglutaryl-[acp] methyl ester + CO2 + Acyl-carrier protein (R10115, EC 2.3.1.179). Catalysed by 3-oxoacyl-[acyl-carrier-protein] synthase II: VITFI_CDS0448.
3. 3-Ketoglutaryl-[acp] methyl ester => 3-Hydroxyglutaryl-[acp] methyl ester. 3-Ketoglutaryl-[acp] methyl ester + NADPH + H+ <=> 3-Hydroxyglutaryl-[acp] methyl ester + NADP+ (R10116, EC 1.1.1.100). Catalysed by 3-oxoacyl-[acyl-carrier protein] reductase: VITFI_CDS0446, VITFI_CDS3081.
4. 3-Hydroxyglutaryl-[acp] methyl ester => Enoylglutaryl-[acp] methyl ester. 3-Hydroxyglutaryl-[acp] methyl ester <=> Enoylglutaryl-[acp] methyl ester + H2O (R10117, EC 4.2.1.59). Catalysed by 3-hydroxyacyl-[acyl-carrier-protein] dehydratase: VITFI_CDS2286.
5. Enoylglutaryl-[acp] methyl ester => Glutaryl-[acp] methyl ester. Enoylglutaryl-[acp] methyl ester + NADPH + H+ <=> Glutaryl-[acp] methyl ester + NADP+ (R10118, EC 1.3.1.10). Catalysed by enoyl-[acyl-carrier protein] reductase I: VITFI_CDS0892, VITFI_CDS1907.
6. Glutaryl-[acp] methyl ester => 3-Ketopimeloyl-[acp] methyl ester. Glutaryl-[acp] methyl ester + Malonyl-[acyl-carrier protein] <=> 3-Ketopimeloyl-[acp] methyl ester + CO2 + Acyl-carrier protein (R10119, EC 2.3.1.179). Catalysed by 3-oxoacyl-[acyl-carrier-protein] synthase II: VITFI_CDS0448.
7. 3-Ketopimeloyl-[acp] methyl ester => 3-Hydroxypimeloyl-[acp] methyl ester. 3-Ketopimeloyl-[acp] methyl ester + NADPH + H+ <=> 3-Hydroxypimeloyl-[acp] methyl ester + NADP+ (R10120, EC 1.1.1.100). Catalysed by 3-oxoacyl-[acyl-carrier protein] reductase: VITFI_CDS0446, VITFI_CDS3081.
8. 3-Hydroxypimeloyl-[acp] methyl ester => Enoylpimeloyl-[acp] methyl ester. 3-Hydroxypimeloyl-[acp] methyl ester <=> Enoylpimeloyl-[acp] methyl ester + H2O (R10121, EC 4.2.1.59). Catalysed by 3-hydroxyacyl-[acyl-carrier-protein] dehydratase: VITFI_CDS2286.
9. Enoylpimeloyl-[acp] methyl ester => Pimeloyl-[acyl-carrier protein] methyl ester. Enoylpimeloyl-[acp] methyl ester + NADPH + H+ <=> Pimeloyl-[acyl-carrier protein] methyl ester + NADP+ (R10122, EC 1.3.1.10). Catalysed by enoyl-[acyl-carrier protein] reductase I: VITFI_CDS0892, VITFI_CDS1907.
10. Pimeloyl-[acyl-carrier protein] methyl ester => Pimeloyl-[acyl-carrier protein]. Reaction R09725. No gene is listed for this step.

Ubiquinone biosynthesis, prokaryotes, chorismate (+ polyprenyl-PP) => ubiquinol (module M00117, partly present)
1. Chorismate <=> 4-Hydroxybenzoate. Reaction R01302. No gene is listed for this step.
2. 4-Hydroxybenzoate + all-trans-Polyprenyl diphosphate => 4-Hydroxy-3-polyprenylbenzoate. all-trans-Polyprenyl diphosphate + 4-Hydroxybenzoate <=> 4-Hydroxy-3-polyprenylbenzoate + Diphosphate (R05000, EC 2.5.1.39). Catalysed by 4-hydroxybenzoate polyprenyltransferase: VITFI_CDS0428.
3. 4-Hydroxy-3-polyprenylbenzoate => 2-Polyprenylphenol. 2-Polyprenylphenol + CO2 <=> 4-Hydroxy-3-polyprenylbenzoate (R04985, EC 4.1.1.98). Catalysed by 4-hydroxy-3-polyprenylbenzoate decarboxylase: VITFI_CDS1695; flavin prenyltransferase: VITFI_CDS3108.
4. 2-Polyprenylphenol => 2-Polyprenyl-6-hydroxyphenol. Reaction R08768. No gene is listed for this step.
5. 2-Polyprenyl-6-hydroxyphenol => 2-Polyprenyl-6-methoxyphenol. 2-Polyprenyl-6-hydroxyphenol + S-Adenosyl-L-methionine <=> 2-Polyprenyl-6-methoxyphenol + S-Adenosyl-L-homocysteine (R08769, EC 2.1.1.222). Catalysed by 2-polyprenyl-6-hydroxyphenyl methylase / 3-demethylubiquinone-9 3-methyltransferase: VITFI_CDS2416.
6. 2-Polyprenyl-6-methoxyphenol => 2-Methoxy-6-all-trans-polyprenyl-1,4-benzoquinol. 2-Polyprenyl-6-methoxyphenol + Oxygen <=> 2-Methoxy-6-all-trans-polyprenyl-1,4-benzoquinol + H2O (R12658, EC 1.14.13.-). Catalysed by 2-octaprenyl-6-methoxyphenol hydroxylase: VITFI_CDS1199.
7. 2-Methoxy-6-all-trans-polyprenyl-1,4-benzoquinol => 5-Methoxy-2-methyl-3-(all-trans-polyprenyl)benzene-1,4-diol. S-Adenosyl-L-methionine + 2-Methoxy-6-all-trans-polyprenyl-1,4-benzoquinol <=> S-Adenosyl-L-homocysteine + 5-Methoxy-2-methyl-3-(all-trans-polyprenyl)benzene-1,4-diol (R09737, EC 2.1.1.201). Catalysed by demethylmenaquinone methyltransferase / 2-methoxy-6-polyprenyl-1,4-benzoquinol methylase: VITFI_CDS3008.
8. 5-Methoxy-2-methyl-3-(all-trans-polyprenyl)benzene-1,4-diol => 3-Demethylubiquinol. 5-Methoxy-2-methyl-3-(all-trans-polyprenyl)benzene-1,4-diol + Reduced acceptor + Oxygen <=> 3-Demethylubiquinol + Acceptor + H2O (R12067, EC 1.14.99.60). Catalysed by 3-demethoxyubiquinol 3-hydroxylase: VITFI_CDS2874.
9. 3-Demethylubiquinol => Ubiquinol. S-Adenosyl-L-methionine + 3-Demethylubiquinol <=> S-Adenosyl-L-homocysteine + Ubiquinol (R12657, EC 2.1.1.64). Catalysed by 2-polyprenyl-6-hydroxyphenyl methylase / 3-demethylubiquinone-9 3-methyltransferase: VITFI_CDS2416.

Cobalamin biosynthesis, aerobic, uroporphyrinogen III => precorrin 2 => cobyrinate a,c-diamide (module M00925, partly present)
1. Uroporphyrinogen III => Precorrin 2. Reaction R03194 (VITFI_CDS2456, VITFI_CDS3127), as in step 1 of module M00924.
2. Precorrin 2 => Precorrin 3A. S-Adenosyl-L-methionine + Precorrin 2 <=> S-Adenosyl-L-homocysteine + Precorrin 3A + H+ (R03948, EC 2.1.1.130). Catalysed by precorrin-2/cobalt-factor-2 C20-methyltransferase: VITFI_CDS3320.
3. Precorrin 3A => Precorrin 3B. Reaction R05217. No gene is listed for this step.
4. Precorrin 3B => Precorrin 4. S-Adenosyl-L-methionine + Precorrin 3B <=> S-Adenosyl-L-homocysteine + Precorrin 4 (R05180, EC 2.1.1.131). Catalysed by precorrin-3B C17-methyltransferase / cobalt-factor III methyltransferase: VITFI_CDS3317.
5. Precorrin 4 => Precorrin 5. S-Adenosyl-L-methionine + Precorrin 4 <=> S-Adenosyl-L-homocysteine + Precorrin 5 (R05181, EC 2.1.1.133). Catalysed by precorrin-4/cobalt-precorrin-4 C11-methyltransferase: VITFI_CDS3325.
6. Precorrin 5 => Precorrin 6X. Reaction R05219. No gene is listed for this step.
7. Precorrin 6X => Precorrin 6Y. Reaction R05150. No gene is listed for this step.
8. Precorrin 6Y => Precorrin 8X. 2 S-Adenosyl-L-methionine + Precorrin 6Y <=> 2 S-Adenosyl-L-homocysteine + Precorrin 8X + CO2 (R05149, EC 2.1.1.132). Catalysed by precorrin-6B C5,15-methyltransferase / cobalt-precorrin-6B C5,C15-methyltransferase: VITFI_CDS3321.
9. Precorrin 8X <=> Hydrogenobyrinate (R05177, EC 5.4.99.61). Catalysed by precorrin-8X/cobalt-precorrin-8 methylmutase: VITFI_CDS3323.
10. Hydrogenobyrinate => Hydrogenobyrinate a,c diamide. Hydrogenobyrinate + 2 L-Glutamine + 2 ATP + 2 H2O <=> Hydrogenobyrinate a,c diamide + 2 Orthophosphate + 2 L-Glutamate + 2 ADP (R05224, EC 6.3.5.9). Catalysed by cobyrinic acid a,c-diamide synthase: VITFI_CDS3311.
11. Hydrogenobyrinate a,c diamide => Cob(II)yrinate a,c diamide. Reaction R05227. No gene is listed for this step.

De novo pyrimidine biosynthesis, glutamine (+ PRPP) => UMP (module M00051, partly present)
1. L-Glutamine => Carbamoyl phosphate. 2 ATP + L-Glutamine + HCO3- + H2O <=> 2 ADP + Orthophosphate + L-Glutamate + Carbamoyl phosphate (R00575, EC 6.3.5.5). Catalysed by carbamoyl-phosphate synthase large subunit: VITFI_CDS1810; carbamoyl-phosphate synthase small subunit: VITFI_CDS1808.
2. Carbamoyl phosphate => N-Carbamoyl-L-aspartate. Carbamoyl phosphate + L-Aspartate <=> Orthophosphate + N-Carbamoyl-L-aspartate (R01397, EC 2.1.3.2). Catalysed by aspartate carbamoyltransferase catalytic subunit: VITFI_CDS3064.
3. N-Carbamoyl-L-aspartate => (S)-Dihydroorotate. (S)-Dihydroorotate + H2O <=> N-Carbamoyl-L-aspartate (R01993, EC 3.5.2.3). Catalysed by dihydroorotase: VITFI_CDS1707, VITFI_CDS3063.
4. (S)-Dihydroorotate => Orotate. (S)-Dihydroorotate + Quinone <=> Orotate + Hydroquinone (R01868, EC 1.3.5.2). Catalysed by dihydroorotate dehydrogenase: VITFI_CDS2382.
5. Orotate + 5-Phospho-alpha-D-ribose 1-diphosphate => Orotidine 5'-phosphate. Orotidine 5'-phosphate + Diphosphate <=> Orotate + 5-Phospho-alpha-D-ribose 1-diphosphate (R01870, EC 2.4.2.10). Catalysed by orotate phosphoribosyltransferase: VITFI_CDS0761.
6. Orotidine 5'-phosphate => UMP. Orotidine 5'-phosphate <=> UMP + CO2 (R00965, EC 4.1.1.23). Catalysed by orotidine-5'-phosphate decarboxylase: VITFI_CDS0909.

Thiamine biosynthesis, prokaryotes, AIR (+ DXP/glycine) => TMP/TPP (module M00895, partly present)
1. Sulfur-carrier protein => Adenylyl-[sulfur-carrier protein]. Reaction R07459. No gene is listed for this step.
2. Adenylyl-[sulfur-carrier protein] => Thiocarboxy-[sulfur-carrier protein]. Reaction R07461. No gene is listed for this step.
3. New starting compound: Glycine => Iminoglycine. Glycine + Oxygen <=> Iminoglycine + Hydrogen peroxide (R07463, EC 1.4.3.19). Catalysed by glycine oxidase: VITFI_CDS0570, VITFI_CDS0800.
4. 1-Deoxy-D-xylulose 5-phosphate + Iminoglycine + Thiocarboxy-[sulfur-carrier protein] => 2-[(2R,5Z)-2-Carboxy-4-methylthiazol-5(2H)-ylidene]ethyl phosphate. 1-Deoxy-D-xylulose 5-phosphate + Iminoglycine + Thiocarboxy-[sulfur-carrier protein] <=> 2-[(2R,5Z)-2-Carboxy-4-methylthiazol-5(2H)-ylidene]ethyl phosphate + Sulfur-carrier protein + 2 H2O (R10247, EC 2.8.1.10). Catalysed by thiazole synthase: VITFI_CDS0798.
5. 2-[(2R,5Z)-2-Carboxy-4-methylthiazol-5(2H)-ylidene]ethyl phosphate => 2-(2-Carboxy-4-methylthiazol-5-yl)ethyl phosphate. Reaction R09977. No gene is listed for this step.
6. New starting compound: Aminoimidazole ribotide => 4-Amino-2-methyl-5-(phosphooxymethyl)pyrimidine. Aminoimidazole ribotide + S-Adenosyl-L-methionine <=> 4-Amino-2-methyl-5-(phosphooxymethyl)pyrimidine + 5'-Deoxyadenosine + L-Methionine + Formate + CO (R03472, EC 4.1.99.17). Catalysed by phosphomethylpyrimidine synthase: VITFI_CDS0801.
7. 4-Amino-2-methyl-5-(phosphooxymethyl)pyrimidine => 4-Amino-5-hydroxymethyl-2-methylpyrimidine diphosphate. ATP + 4-Amino-2-methyl-5-(phosphooxymethyl)pyrimidine <=> ADP + 4-Amino-5-hydroxymethyl-2-methylpyrimidine diphosphate (R04509, EC 2.7.4.7). Catalysed by hydroxymethylpyrimidine/phosphomethylpyrimidine kinase: VITFI_CDS3075; hydroxymethylpyrimidine kinase / phosphomethylpyrimidine kinase / thiamine-phosphate diphosphorylase: VITFI_CDS0797.
8. 4-Amino-5-hydroxymethyl-2-methylpyrimidine diphosphate + 2-(2-Carboxy-4-methylthiazol-5-yl)ethyl phosphate => Thiamin monophosphate. 4-Amino-5-hydroxymethyl-2-methylpyrimidine diphosphate + 2-(2-Carboxy-4-methylthiazol-5-yl)ethyl phosphate <=> Thiamin monophosphate + Diphosphate + CO2 (R10712, EC 2.5.1.3). Catalysed by hydroxymethylpyrimidine kinase / phosphomethylpyrimidine kinase / thiamine-phosphate diphosphorylase: VITFI_CDS0797.
9. Thiamin monophosphate => Thiamin diphosphate. ATP + Thiamin monophosphate <=> ADP + Thiamin diphosphate (R00617, EC 2.7.4.16). Catalysed by thiamine-monophosphate kinase: VITFI_CDS1438.

Pyridoxal phosphate biosynthesis, erythrose-4P => pyridoxal-P (module M00124, partly present)
1. D-Erythrose 4-phosphate <=> 4-Phospho-D-erythronate. Reaction R01825. No gene is listed for this step.
2. 4-Phospho-D-erythronate <=> 2-Oxo-3-hydroxy-4-phosphobutanoate. Reaction R04210. No gene is listed for this step.
3. 2-Oxo-3-hydroxy-4-phosphobutanoate <=> O-Phospho-4-hydroxy-L-threonine. O-Phospho-4-hydroxy-L-threonine + 2-Oxoglutarate <=> 2-Oxo-3-hydroxy-4-phosphobutanoate + L-Glutamate (R05085, EC 2.6.1.52). Catalysed by phosphoserine aminotransferase: VITFI_CDS2412.
4. O-Phospho-4-hydroxy-L-threonine => 2-Amino-3-oxo-4-phosphonooxybutyrate. O-Phospho-4-hydroxy-L-threonine + NAD+ <=> 2-Amino-3-oxo-4-phosphonooxybutyrate + NADH + H+ (R05681, EC 1.1.1.262). Catalysed by 4-hydroxythreonine-4-phosphate dehydrogenase: VITFI_CDS0179.
5. 2-Amino-3-oxo-4-phosphonooxybutyrate => 3-Amino-2-oxopropyl phosphate. 2-Amino-3-oxo-4-phosphonooxybutyrate <=> 3-Amino-2-oxopropyl phosphate + CO2 (R07406, EC 1.1.1.262). Catalysed by 4-hydroxythreonine-4-phosphate dehydrogenase: VITFI_CDS0179.
6. 3-Amino-2-oxopropyl phosphate => Pyridoxine phosphate. 3-Amino-2-oxopropyl phosphate + 1-Deoxy-D-xylulose 5-phosphate <=> Pyridoxine phosphate + Orthophosphate + 2 H2O (R05838, EC 2.6.99.2). Catalysed by pyridoxine 5-phosphate synthase: VITFI_CDS0459.
7. Pyridoxine phosphate => Pyridoxal phosphate. Pyridoxine phosphate + Oxygen <=> Hydrogen peroxide + Pyridoxal phosphate (R00278, EC 1.4.3.5). Catalysed by pyridoxamine 5'-phosphate oxidase: VITFI_CDS1700.

C1-unit interconversion, prokaryotes (module M00140, partly present)
1. Tetrahydrofolate => 5,10-Methylenetetrahydrofolate. 5,10-Methylenetetrahydrofolate + Glycine + H2O <=> Tetrahydrofolate + L-Serine (R00945, EC 2.1.2.1). Catalysed by glycine hydroxymethyltransferase: VITFI_CDS1692.
2. 5,10-Methylenetetrahydrofolate <=> 5,10-Methenyltetrahydrofolate. 5,10-Methylenetetrahydrofolate + NADP+ <=> 5,10-Methenyltetrahydrofolate + NADPH (R01220, EC 1.5.1.5). Catalysed by methylenetetrahydrofolate dehydrogenase (NADP+) / methenyltetrahydrofolate cyclohydrolase: VITFI_CDS2433.
3. 5,10-Methenyltetrahydrofolate <=> 10-Formyltetrahydrofolate. 5,10-Methenyltetrahydrofolate + H2O <=> 10-Formyltetrahydrofolate + H+ (R01655, EC 3.5.4.9). Catalysed by methylenetetrahydrofolate dehydrogenase (NADP+) / methenyltetrahydrofolate cyclohydrolase: VITFI_CDS2433.
4. 10-Formyltetrahydrofolate => Tetrahydrofolate. Reaction R00943. No gene is listed for this step.

Further reactions
1,4-Dihydroxy-2-naphthoate + all-trans-Polyprenyl diphosphate => Demethylmenaquinol. all-trans-Polyprenyl diphosphate + 1,4-Dihydroxy-2-naphthoate <=> Demethylmenaquinol + Diphosphate + CO2 (R10757, EC 2.5.1.74). Catalysed by 1,4-dihydroxy-2-naphthoate polyprenyltransferase: VITFI_CDS3020.
Demethylmenaquinol => Menaquinol. Demethylmenaquinol + S-Adenosyl-L-methionine <=> Menaquinol + S-Adenosyl-L-homocysteine (R09736, EC 2.1.1.163). Catalysed by demethylmenaquinone methyltransferase / 2-methoxy-6-polyprenyl-1,4-benzoquinol methylase: VITFI_CDS3008.
Coproporphyrin III => Fe-coproporphyrin III. Fe-coproporphyrin III + 2 H+ <=> Coproporphyrin III + Fe2+ (R11329, EC 4.99.1.9). Catalysed by protoporphyrin/coproporphyrin ferrochelatase: VITFI_CDS2279.
D-Glucose 1-phosphate => UDP-glucose. UTP + D-Glucose 1-phosphate <=> Diphosphate + UDP-glucose (R00289, EC 2.7.7.9). Catalysed by UTP--glucose-1-phosphate uridylyltransferase: VITFI_CDS2980.
UDP-glucose => UDP-glucuronate. UDP-glucose + H2O + 2 NAD+ <=> UDP-glucuronate + 2 NADH + 2 H+ (R00286, EC 1.1.1.22). Catalysed by UDPglucose 6-dehydrogenase: VITFI_CDS1305.
8-Amino-7-(carboxyamino)nonanoate => Dethiobiotin. 8-Amino-7-(carboxyamino)nonanoate + ATP <=> Dethiobiotin + ADP + Orthophosphate (R12934, EC 6.3.3.3). Catalysed by dethiobiotin synthetase: VITFI_CDS2946.
Chorismate => 4-Amino-4-deoxychorismate. Chorismate + L-Glutamine <=> 4-Amino-4-deoxychorismate + L-Glutamate (R01716, EC 2.6.1.85). Catalysed by para-aminobenzoate synthetase / 4-amino-4-deoxychorismate lyase: VITFI_CDS2172.
4-Amino-4-deoxychorismate => 4-Aminobenzoate. 4-Amino-4-deoxychorismate <=> 4-Aminobenzoate + Pyruvate (R05553, EC 4.1.3.38). Catalysed by para-aminobenzoate synthetase / 4-amino-4-deoxychorismate lyase: VITFI_CDS2172.
Phylloquinone => Phylloquinol. Phylloquinone + NADH + H+ <=> Phylloquinol + NAD+ (R03816, EC 1.6.5.2). Catalysed by NAD(P)H dehydrogenase (quinone): VITFI_CDS0266.
GTP => 7,8-Dihydroneopterin 3'-triphosphate. GTP + H2O <=> 7,8-Dihydroneopterin 3'-triphosphate + Formate (R00424, EC 3.5.4.16). Catalysed by GTP cyclohydrolase IA: VITFI_CDS0567; GTP cyclohydrolase IB: VITFI_CDS1683.
7,8-Dihydroneopterin 3'-triphosphate => 6-Pyruvoyltetrahydropterin. 7,8-Dihydroneopterin 3'-triphosphate <=> 6-Pyruvoyltetrahydropterin + Triphosphate (R04286, EC 4.2.3.12). Catalysed by 6-pyruvoyltetrahydropterin/6-carboxytetrahydropterin synthase: VITFI_CDS2792.
4-Methyl-5-(2-phosphooxyethyl)thiazole + 4-Amino-5-hydroxymethyl-2-methylpyrimidine diphosphate => Thiamin monophosphate. 4-Amino-5-hydroxymethyl-2-methylpyrimidine diphosphate + 4-Methyl-5-(2-phosphooxyethyl)thiazole <=> Diphosphate + Thiamin monophosphate (R03223, EC 2.5.1.3). Catalysed by hydroxymethylpyrimidine kinase / phosphomethylpyrimidine kinase / thiamine-phosphate diphosphorylase: VITFI_CDS0797.
Menaquinone => Menaquinol. Menaquinone + H+ + NADH <=> Menaquinol + NAD+ (R02964, EC 1.6.5.2). Catalysed by NAD(P)H dehydrogenase (quinone): VITFI_CDS0266.
NAD+ => NADP+. ATP + NAD+ <=> ADP + NADP+ (R00104, EC 2.7.1.23). Catalysed by NAD+ kinase: VITFI_CDS2798.
Dihydrofolate <=> Folate. Dihydrofolate + NAD+ <=> Folate + NADH + H+ (R02235, EC 1.5.1.3). Catalysed by dihydrofolate reductase: VITFI_CDS2181.
Folate => Tetrahydrofolate. Tetrahydrofolate + 2 NAD+ <=> Folate + 2 NADH + 2 H+ (R00937, EC 1.5.1.3). Catalysed by dihydrofolate reductase: VITFI_CDS2181.
Tetrahydrofolate <=> THF-L-glutamate. ATP + Tetrahydrofolate + L-Glutamate <=> ADP + Orthophosphate + THF-L-glutamate (R00942, EC 6.3.2.17). Catalysed by dihydrofolate synthase / folylpolyglutamate synthase: VITFI_CDS2929.
Folate => Tetrahydrofolate. Tetrahydrofolate + 2 NADP+ <=> Folate + 2 NADPH + 2 H+ (R00940, EC 1.5.1.3). Catalysed by dihydrofolate reductase: VITFI_CDS2181.
Dihydrofolate <=> Folate. Dihydrofolate + NADP+ <=> Folate + NADPH + H+ (R02236, EC 1.5.1.3). Catalysed by dihydrofolate reductase: VITFI_CDS2181.
4-Amino-5-hydroxymethyl-2-methylpyrimidine => 4-Amino-2-methyl-5-(phosphooxymethyl)pyrimidine. ATP + 4-Amino-5-hydroxymethyl-2-methylpyrimidine <=> ADP + 4-Amino-2-methyl-5-(phosphooxymethyl)pyrimidine (R03471, EC 2.7.1.49). Catalysed by hydroxymethylpyrimidine/phosphomethylpyrimidine kinase: VITFI_CDS3075; hydroxymethylpyrimidine kinase / phosphomethylpyrimidine kinase / thiamine-phosphate diphosphorylase: VITFI_CDS0797.
Enzyme N6-(dihydrolipoyl)lysine <=> Enzyme N6-(lipoyl)lysine. Enzyme N6-(dihydrolipoyl)lysine + NAD+ <=> Enzyme N6-(lipoyl)lysine + NADH + H+ (R07618, EC 1.8.1.4). Catalysed by dihydrolipoyl dehydrogenase: VITFI_CDS2438, VITFI_CDS2741.
L-Methionine => S-Adenosyl-L-methionine. Orthophosphate + Diphosphate + S-Adenosyl-L-methionine <=> ATP + L-Methionine + H2O (R00177, EC 2.5.1.6). Catalysed by S-adenosylmethionine synthetase: VITFI_CDS0826.
Nicotinate => Nicotinate D-ribonucleotide. Nicotinate D-ribonucleotide + Diphosphate + ADP + Orthophosphate <=> Nicotinate + 5-Phospho-alpha-D-ribose 1-diphosphate + ATP + H2O + H+ (R01724, EC 6.3.4.21). Catalysed by nicotinate phosphoribosyltransferase: VITFI_CDS1182.
Cob(I)alamin => Cobamide coenzyme. ATP + Cob(I)alamin <=> Triphosphate + Cobamide coenzyme (R01492, EC 2.5.1.17). Catalysed by cob(I)alamin adenosyltransferase: VITFI_CDS1140; cob(I)alamin adenosyltransferase: VITFI_CDS3333.
3-(4-Hydroxyphenyl)pyruvate => Homogentisate. 3-(4-Hydroxyphenyl)pyruvate + Oxygen <=> Homogentisate + CO2 (R02521, EC 1.13.11.27). Catalysed by 4-hydroxyphenylpyruvate dioxygenase: VITFI_CDS0677, VITFI_CDS3290.
L-Cysteine => [Enzyme]-S-sulfanylcysteine. [Enzyme]-cysteine + L-Cysteine <=> [Enzyme]-S-sulfanylcysteine + L-Alanine (R07460, EC 2.8.1.7). Catalysed by cysteine desulfurase: VITFI_CDS1629, VITFI_CDS1655, VITFI_CDS1936.
Reduced FMN => Dimethylbenzimidazole. Reduced FMN + Oxygen <=> Dimethylbenzimidazole + D-Erythrose 4-phosphate + H2O (R09083, EC 1.13.11.79). Catalysed by 5,6-dimethylbenzimidazole synthase: VITFI_CDS3318.
7,8-Dihydrobiopterin => Tetrahydrobiopterin. Tetrahydrobiopterin + NADP+ <=> 7,8-Dihydrobiopterin + NADPH + H+ (R11765, EC 1.5.1.3). Catalysed by dihydrofolate reductase: VITFI_CDS2181.
THF-polyglutamate <=> THF-polyglutamate. ATP + THF-polyglutamate(n) + L-Glutamate <=> ADP + Orthophosphate + THF-polyglutamate(n+1) (R04241, EC 6.3.2.17). Catalysed by dihydrofolate synthase / folylpolyglutamate synthase: VITFI_CDS2929.

Modules complete in this genome
Riboflavin biosynthesis, plants and bacteria, GTP => riboflavin/FMN/FAD (M00125)
Tetrahydrofolate biosynthesis, GTP => THF (M00126)
Adenine ribonucleotide biosynthesis, IMP => ADP,ATP (M00049)
Pyrimidine ribonucleotide biosynthesis, UMP => UDP/UTP,CDP/CTP (M00052)
NAD biosynthesis, aspartate => quinolinate => NAD (M00115)
Glutathione biosynthesis, glutamate => glutathione (M00118)
Pantothenate biosynthesis, valine/L-aspartate => pantothenate (M00119)
Coenzyme A biosynthesis, pantothenate => CoA (M00120)
Heme biosynthesis, plants and bacteria, glutamate => heme (M00121)
Cobalamin biosynthesis, cobyrinate a,c-diamide => cobalamin (M00122)
Biotin biosynthesis, pimeloyl-ACP/CoA => biotin (M00123)
Lipoic acid biosynthesis, plants and bacteria, octanoyl-ACP => dihydrolipoyl-E2/H (M00881)
Molybdenum cofactor biosynthesis, GTP => molybdenum cofactor (M00880)
